One subsystem of AGORA 1.03 Prevotella nanceiensis DSM 19126, a genome-scale metabolic model of Prevotella nanceiensis DSM 19126: 13 reactions and 19 genes.

reaction | equation | compartment | EC | gene rule | PMID
N-Acetylneuraminate lyase | N-acetylneuraminate → N-acetyl-D-mannosamine + pyruvate | cytosol | 4.1.3.3 | g.29667.CDS.328 or g.29667.CDS.328 | -
N-Acetylglucosamine 2-Epimerase | N-acetyl-D-glucosamine ⇌ N-acetyl-D-mannosamine | cytosol | 5.1.3.8 | g.29667.CDS.51 | -
UDP-N-acetyl-D-glucosamine 2-epimerase (Hydrolysis) | Water + UDP-N-acetyl-alpha-D-glucosamine(2-) ⇌ N-acetyl-D-mannosamine + proton + UDP | cytosol | 3.2.1.183, 5.1.3.14, 5.1.3.7 | g.29667.CDS.851 or g.29667.CDS.862 | -
Hexosaminidase | N,N-diacetylchitobiose + Water ⇌ 2 N-acetyl-D-glucosamine | cytosol | 3.2.1.52 | g.29667.CDS.90 or g.29667.CDS.576 or g.29667.CDS.510 or g.29667.CDS.449 or g.29667.CDS.2090 or g.29667.CDS.1034 or g.29667.CDS.2097 | -
N-Acetyl-D-glucosamine amidohydrolase | N-acetyl-D-glucosamine + Water → acetate + D-Glucosamine | cytosol | - | g.29667.CDS.131 | -
UDP-N-Acetylglucosamine Diphosphorylase | N-Acetyl-D-glucosamine 1-phosphate + proton + UTP → Diphosphate + UDP-N-acetyl-alpha-D-glucosamine(2-) | cytosol | 2.7.7.23 | unknown gene | -
UDP-N-acetylglucosamine 2-epimerase | UDP-N-acetyl-alpha-D-glucosamine(2-) ⇌ UDP-N-acetyl-D-mannosamine | cytosol | 5.1.3.14 | g.29667.CDS.862 or g.29667.CDS.851 | -
UDP-N-Acetylglucosamine 4-Epimerase | UDP-N-acetyl-alpha-D-glucosamine(2-) ⇌ UDP-N-acetyl-D-galactosamine(2-) | cytosol | 5.1.3.2, 5.1.3.7 | g.29667.CDS.560 | -
UDP-N-acetylglucosamine acyltransferase | (R)-3-Hydroxytetradecanoyl-[acyl-carrier protein] + UDP-N-acetyl-alpha-D-glucosamine(2-) ⇌ acyl carrier protein + UDP-3-O-(3-hydroxytetradecanoyl)-N-acetylglucosamine | cytosol | 2.3.1.129 | g.29667.CDS.1380 or g.29667.CDS.235 | -
UDP-N-acetylglucosamine 1-carboxyvinyltransferase (EC 2.5.1.7) | Phosphoenolpyruvate + UDP-N-acetyl-alpha-D-glucosamine(2-) ⇌ hydrogenphosphate + UDP-N-acetyl-3-O-(1-carboxyvinyl)-D-glucosamine | cytosol | 2.5.1.7 | g.29667.CDS.669 | -
UDPgalactopyranose mutase | UDP-D-galactose(2-) → UDP-D-galacto-1,4-furanose | cytosol | 5.4.99.9 | g.29667.CDS.868 | -
Glucosamine-6-Phosphate Deaminase | D-Glucosamine 6-phosphate + Water → D-Fructose 6-phosphate + Ammonium | cytosol | 3.5.99.6 | g.29667.CDS.672 or g.29667.CDS.884 | -
Glutamine-Fructose-6-Phosphate Transaminase | D-Fructose 6-phosphate + L-glutamine → D-Glucosamine 6-phosphate + L-glutamate(1-) | cytosol | 2.6.1.16 | unknown gene | -

Genes: g.29667.CDS.51, g.29667.CDS.131, g.29667.CDS.328, g.29667.CDS.90, g.29667.CDS.576, g.29667.CDS.510, g.29667.CDS.449, g.29667.CDS.2090, g.29667.CDS.1034, g.29667.CDS.2097, g.29667.CDS.672, g.29667.CDS.884, g.29667.CDS.862, g.29667.CDS.851, g.29667.CDS.560, g.29667.CDS.1380, g.29667.CDS.235, g.29667.CDS.669, g.29667.CDS.868

Subsystem: Aminosugar metabolism